Pathway: One carbon pool by folate - Staphylococcus aureus subsp. aureus VC40
KEGG pathway suv00670
Organism: Staphylococcus aureus subsp. aureus VC40 (Prokaryotes > Bacteria > Bacilli > Staphylococcus)
Projected from a reference pathway through KEGG orthologs, so not all of it need apply to this organism.
Class: Metabolism > Metabolism of cofactors and vitamins

[C1-unit interconversion, prokaryotes (module M00140, complete in this genome)]
(1) Tetrahydrofolate <=> 5,10-Methylenetetrahydrofolate. 5,10-Methylenetetrahydrofolate + Glycine + H2O <=> Tetrahydrofolate + L-Serine (R00945, EC 2.1.2.1). Catalysed by glycine hydroxymethyltransferase: glyA (SAVC_09440).
(2) 5,10-Methylenetetrahydrofolate <=> 5,10-Methenyltetrahydrofolate. 5,10-Methylenetetrahydrofolate + NADP+ <=> 5,10-Methenyltetrahydrofolate + NADPH (R01220, EC 1.5.1.5). Catalysed by methylenetetrahydrofolate dehydrogenase (NADP+) / methenyltetrahydrofolate cyclohydrolase: SAVC_04480.
(3) 5,10-Methenyltetrahydrofolate <=> 10-Formyltetrahydrofolate. 5,10-Methenyltetrahydrofolate + H2O <=> 10-Formyltetrahydrofolate + H+ (R01655, EC 3.5.4.9). Catalysed by methylenetetrahydrofolate dehydrogenase (NADP+) / methenyltetrahydrofolate cyclohydrolase: SAVC_04480.
(4) 10-Formyltetrahydrofolate <=> Tetrahydrofolate. Tetrahydrofolate + Formate + ATP <=> ADP + Orthophosphate + 10-Formyltetrahydrofolate (R00943, EC 6.3.4.3). Catalysed by formate--tetrahydrofolate ligase: SAVC_07870.

[Betaine biosynthesis, choline => betaine (module M00555, complete in this genome)]
(1) Choline => Betaine aldehyde. Choline + Acceptor <=> Betaine aldehyde + Reduced acceptor (R01025, EC 1.1.99.1). Catalysed by choline dehydrogenase: SAVC_11920.
(2) Betaine aldehyde => Betaine. Betaine aldehyde + NAD+ + H2O <=> Betaine + NADH + 2 H+ (R02565, EC 1.2.1.8). Catalysed by betaine-aldehyde dehydrogenase: SAVC_11925. Alternatively: Betaine aldehyde + NADP+ + H2O <=> Betaine + NADPH + 2 H+ (R02566, EC 1.2.1.8). Catalysed by betaine-aldehyde dehydrogenase: SAVC_11925.

[Further reactions]
L-Cystathionine => L-Cysteine. L-Cystathionine + H2O <=> L-Cysteine + Ammonia + 2-Oxobutanoate (R01001, EC 4.4.1.1). Catalysed by cystathionine gamma-lyase / homocysteine desulfhydrase: SAVC_01890.
L-Methionine => S-Adenosyl-L-methionine. Orthophosphate + Diphosphate + S-Adenosyl-L-methionine <=> ATP + L-Methionine + H2O (R00177, EC 2.5.1.6). Catalysed by S-adenosylmethionine synthetase: SAVC_08160.
5-Methyltetrahydrofolate <=> Tetrahydrofolate. 5-Methyltetrahydrofolate + L-Homocysteine <=> Tetrahydrofolate + L-Methionine (R00946, EC 2.1.1.13). Catalysed by methionine synthase / methylenetetrahydrofolate reductase (NADH): SAVC_01535.
Tetrahydrofolate <=> 5,10-Methylenetetrahydrofolate. [Protein]-S8-aminomethyldihydrolipoyllysine + Tetrahydrofolate <=> Dihydrolipoylprotein + 5,10-Methylenetetrahydrofolate + Ammonia (R04125, EC 2.1.2.10). Catalysed by glycine cleavage system T protein (aminomethyltransferase): gcvT (SAVC_06930).
5,10-Methylenetetrahydrofolate <=> Dihydrofolate. dUMP + 5,10-Methylenetetrahydrofolate <=> Dihydrofolate + dTMP (R02101, EC 2.1.1.45). Catalysed by thymidylate synthase: thyA (SAVC_06385).
Dihydrofolate <=> Tetrahydrofolate. Tetrahydrofolate + NAD+ <=> Dihydrofolate + NADH + H+ (R00936, EC 1.5.1.3). Catalysed by dihydrofolate reductase: SAVC_06380.
Dihydrofolate <=> Tetrahydrofolate. Tetrahydrofolate + NADP+ <=> Dihydrofolate + NADPH + H+ (R00939, EC 1.5.1.3). Catalysed by dihydrofolate reductase: SAVC_06380.
5,10-Methylenetetrahydrofolate => 5-Methyltetrahydrofolate. 5-Methyltetrahydrofolate + NAD+ <=> 5,10-Methylenetetrahydrofolate + NADH + H+ (R07168, EC 1.5.1.54). Catalysed by methionine synthase / methylenetetrahydrofolate reductase (NADH): SAVC_01535.
5,10-Methenyltetrahydrofolate => Folinic acid. Folinic acid <=> 5,10-Methenyltetrahydrofolate + H2O (R02300, EC 2.1.2.10). Catalysed by glycine cleavage system T protein (aminomethyltransferase): gcvT.
Folinic acid => 5,10-Methenyltetrahydrofolate. ATP + Folinic acid + H+ <=> ADP + Orthophosphate + 5,10-Methenyltetrahydrofolate (R02301, EC 6.3.3.2). Catalysed by 5-formyltetrahydrofolate cyclo-ligase: SAVC_07000.
5,10-Methenyltetrahydrofolate => Tetrahydrofolate. 5'-Phosphoribosylglycinamide + 5,10-Methenyltetrahydrofolate + H2O <=> 5'-Phosphoribosyl-N-formylglycinamide + Tetrahydrofolate (R04326, EC 2.1.2.2). Catalysed by phosphoribosylglycinamide formyltransferase 1: SAVC_04525.
10-Formyltetrahydrofolate <=> Tetrahydrofolate. 10-Formyltetrahydrofolate + 5'-Phosphoribosylglycinamide <=> Tetrahydrofolate + 5'-Phosphoribosyl-N-formylglycinamide (R04325, EC 2.1.2.2). Catalysed by phosphoribosylglycinamide formyltransferase 1: SAVC_04525.
10-Formyltetrahydrofolate <=> Tetrahydrofolate. 10-Formyltetrahydrofolate + 1-(5'-Phosphoribosyl)-5-amino-4-imidazolecarboxamide <=> Tetrahydrofolate + 1-(5'-Phosphoribosyl)-5-formamido-4-imidazolecarboxamide (R04560, EC 2.1.2.3). Catalysed by phosphoribosylaminoimidazolecarboxamide formyltransferase / IMP cyclohydrolase: purH (SAVC_04530).
Folate => Tetrahydrofolate. Tetrahydrofolate + 2 NAD+ <=> Folate + 2 NADH + 2 H+ (R00937, EC 1.5.1.3). Catalysed by dihydrofolate reductase: SAVC_06380.
Folate => Tetrahydrofolate. Tetrahydrofolate + 2 NADP+ <=> Folate + 2 NADPH + 2 H+ (R00940, EC 1.5.1.3). Catalysed by dihydrofolate reductase: SAVC_06380.
Folate <=> Dihydrofolate. Dihydrofolate + NAD+ <=> Folate + NADH + H+ (R02235, EC 1.5.1.3). Catalysed by dihydrofolate reductase: SAVC_06380.
Folate <=> Dihydrofolate. Dihydrofolate + NADP+ <=> Folate + NADPH + H+ (R02236, EC 1.5.1.3). Catalysed by dihydrofolate reductase: SAVC_06380.

[Other genes on the map]
SAVC_06925: glycine dehydrogenase subunit 1 [K00282; EC 1.4.4.2]
SAVC_06920: glycine dehydrogenase subunit 2 [K00283; EC 1.4.4.2]
SAVC_04640: dihydrolipoamide dehydrogenase PdhD [K00382; EC 1.8.1.4]
SAVC_06840: dihydrolipoamide dehydrogenase [K00382; EC 1.8.1.4]
SAVC_03690: glycine cleavage system protein H [K02437]

[Modules complete in this genome]
Tetrahydrofolate biosynthesis, GTP => THF (M00126)
C1-unit interconversion, prokaryotes (M00140)
Betaine biosynthesis, choline => betaine (M00555)
Glycine cleavage system (M00621)
